One subsystem of Model Exported from COBRA Toolbox (Diogo-Antunes/MastersProject), a genome-scale metabolic model of an organism or community that the file does not name: 47 reactions and 25 genes.

- ATP + Deoxycytidine ⇌ ADP + DCMP + H+ in the cytosol. Deoxycytidine kinase (EC 2.7.1.145, 2.7.1.213, 2.7.1.74), encoded by BZO99_RS02005. PMID 23974365.
- DCMP + H2O-H2O + H+ → DUMP + Ammonium in the cytosol. DCMP deaminase (EC 3.5.4.12), encoded by BZO99_RS01120. PMID 23974365, 32194617, 29147021, 30625152.
- DUMP + H2O-H2O → Deoxyuridine + Phosphate in the cytosol. 5'-nucleotidase (dUMP) (EC 3.1.3.5, 3.1.3.89), encoded by BZO99_RS10335. PMID 29147021, 29020004.
- ATP + Deoxyuridine → ADP + DUMP + H+ in the cytosol. Deoxyuridine kinase (ATP:Deoxyuridine) (EC 2.7.1.145, 2.7.1.21), encoded by BZO99_RS06090. PMID 23974365, 32194617, 26970054, 29147021, 25527553, 30625152, 29020004.
- DUMP + 5,10-Methylenetetrahydrofolate → 7,8-Dihydrofolate + DTMP in the cytosol. Thymidylate synthase (EC 2.1.1.45), encoded by BZO99_RS10215. PMID 23974365, 32194617, 26970054, 29147021, 25527553, 30625152, 29020004.
- DTMP + H2O-H2O → Phosphate + Thymidine in the cytosol. 5'-nucleotidase (dTMP) (EC 3.1.3.35, 3.1.3.89, 3.1.3.5), encoded by BZO99_RS10335. PMID 29147021, 30625152, 29020004.
- ATP + Thymidine → ADP + DTMP + H+ in the cytosol. Thymidine kinase (ATP:thymidine) (EC 2.7.1.145, 2.7.1.21), encoded by BZO99_RS06090. PMID 23974365, 32194617, 26970054, 29147021, 25527553, 30625152, 29020004.
- GTP + Thymidine → DTMP + GDP + H+ in the cytosol. Thymidine kinase GTPThymidine (EC 2.7.1.145, 2.7.1.21), encoded by BZO99_RS06090. PMID 23974365, 26970054, 29147021, 25527553.
- AMP + GTP ⇌ ADP + GDP in the cytosol. Adentylate kinase (GTP) (EC 2.7.4.10, 2.7.4.4), encoded by BZO99_RS06915. PMID 30625152, 29020004.
- AMP + ITP ⇌ ADP + IDP in the cytosol. Adentylate kinase (ITP), encoded by BZO99_RS06915. PMID 30625152, 29020004.
- Adenosine + ATP → ADP + AMP + H+ in the cytosol. Adenosine kinase (EC 2.7.1.74, 2.7.1.20), encoded by BZO99_RS06915. PMID 29020004.
- ATP + Deoxyadenosine → ADP + DAMP + H+ in the cytosol. Deoxyadenosine kinase (EC 2.7.1.145, 2.7.1.74, 2.7.1.76), encoded by BZO99_RS01210 or BZO99_RS04425. PMID 23974365, 26970054, 29147021, 25527553, 30625152.
- DAMP + DATP ⇌ 2 DADP in the cytosol. Adenylate kinase (d form), encoded by BZO99_RS06915. PMID 30625152.
- DATP + GMP ⇌ DADP + GDP in the cytosol. Guanylate kinase GMPdATP (EC 2.7.4.8), encoded by BZO99_RS10625. PMID 23974365, 32194617, 26970054, 25527553.
- ATP + DADP ⇌ ADP + DATP in the cytosol. Nucleoside-diphosphate kinase (ATP:dADP) (EC 2.7.4.6), encoded by BZO99_RS06915. PMID 29020004.
- ATP + Deoxyguanosine → ADP + DGMP + H+ in the cytosol. Deoxyguanosine kinase (EC 2.7.1.113, 2.7.1.145, 2.7.1.74), encoded by BZO99_RS04425 or BZO99_RS01210. PMID 23974365, 29147021, 25527553, 30625152.
- ATP + GMP ⇌ ADP + GDP in the cytosol. Guanylate kinase (GMP:ATP) (EC 2.7.4.8), encoded by BZO99_RS10625. PMID 23974365, 32194617, 26970054, 25527553, 30625152, 29020004.
- ATP + GDP ⇌ ADP + GTP in the cytosol. Nucleoside-diphosphate kinase (ATP:GDP) (EC 2.7.4.6), encoded by BZO99_RS08300 or BZO99_RS06915. PMID 23974365, 29020004.
- ATP + UDP ⇌ ADP + UTP in the cytosol. Nucleoside-diphosphate kinase (ATP:UDP) (EC 2.7.4.6), encoded by BZO99_RS06915. PMID 29020004.
- Reduced-thioredoxin + UTP → DUTP + H2O-H2O + Oxidized-thioredoxin in the cytosol. Ribonucleoside triphosphate reductase UTP (EC 1.17.4.2), encoded by BZO99_RS02520 or BZO99_RS02525. PMID 23974365, 32194617, 29147021, 25527553, 30625152.
- ATP + DUDP ⇌ ADP + DUTP in the cytosol. Nucleoside-diphosphate kinase (ATP:dUDP) (EC 2.7.4.6), encoded by BZO99_RS06915. PMID 29020004.
- Adenosine + H2O-H2O + H+ → Inosine + Ammonium in the cytosol. Adenosine deaminase (EC 3.5.4.4), encoded by BZO99_RS10900 or BZO99_RS02440. PMID 23974365, 29147021, 25527553, 30625152, 29020004.
- Inosine + Phosphate ⇌ Hypoxanthine + Alpha-D-Ribose-1-phosphate in the cytosol. Purine-nucleoside phosphorylase (Inosine) (EC 2.4.2.1, 2.4.2.15), encoded by BZO99_RS04825. PMID 23974365, 32194617, 26970054, 25527553, 30625152, 29020004.
- Hypoxanthine + 5-Phospho-alpha-D-ribose-1-diphosphate → IMP + Diphosphate in the cytosol. Hypoxanthine phosphoribosyltransferase (Hypoxanthine) (EC 2.4.2.8), encoded by BZO99_RS10325 or BZO99_RS08970. PMID 23974365, 32194617, 26970054, 29147021, 25527553, 30625152, 29020004.
- Deoxyinosine + Phosphate ⇌ 2-Deoxy-D-ribose-1-phosphate + Hypoxanthine in the cytosol. Purine-nucleoside phosphorylase (Deoxyinosine) (EC 2.4.2.1, 2.4.2.4), encoded by BZO99_RS04825. PMID 23974365, 32194617, 26970054, 25527553, 30625152, 29020004.
- Deoxyadenosine + Phosphate ⇌ 2-Deoxy-D-ribose-1-phosphate + Adenine in the cytosol. Purine-nucleoside phosphorylase (Deoxyadenosine) (EC 2.4.2.1), encoded by BZO99_RS04825. PMID 23974365, 32194617, 26970054, 25527553, 30625152, 29020004.
- Deoxyguanosine + Phosphate ⇌ 2-Deoxy-D-ribose-1-phosphate + Guanine in the cytosol. Purine-nucleoside phosphorylase (Deoxyguanosine) (EC 2.4.2.1, 2.4.2.4), encoded by BZO99_RS04825. PMID 23974365, 32194617, 26970054, 25527553, 30625152, 29020004.
- Guanosine + Phosphate ⇌ Guanine + Alpha-D-Ribose-1-phosphate in the cytosol. Purine-nucleoside phosphorylase (Guanosine) (EC 2.4.2.1, 2.4.2.15), encoded by BZO99_RS04825. PMID 23974365, 32194617, 26970054, 25527553, 30625152, 29020004.
- Adenosine + Phosphate ⇌ Adenine + Alpha-D-Ribose-1-phosphate in the cytosol. Purine-nucleoside phosphorylase (Adenosine) (EC 2.4.2.1), encoded by BZO99_RS04825. PMID 23974365, 32194617, 26970054, 25527553, 29020004.
- Phosphate + Xanthosine ⇌ Alpha-D-Ribose-1-phosphate + Xanthine in the cytosol. Purine-nucleoside phosphorylase (Xanthosine) (EC 2.4.2.-, 2.4.2.1), encoded by BZO99_RS04825. PMID 23974365, 32194617, 26970054, 25527553, 30625152.
- 5-Phospho-alpha-D-ribose-1-diphosphate + Xanthine → Diphosphate + Xanthosine-5'-phosphate in the cytosol. Xanthine phosphoribosyltransferase (EC 2.4.2.22, 2.4.2.8), encoded by BZO99_RS01145. PMID 23974365, 32194617, 26970054, 29147021, 25527553.
- Cytosine + H2O-H2O + H+ → Ammonium + Uracil in the cytosol. Cytosine deaminase (EC 3.5.4.1), encoded by BZO99_RS10900. PMID 23974365, 26970054.
- Deoxyadenosine + H2O-H2O + H+ → Deoxyinosine + Ammonium in the cytosol. Deoxyadenosine deaminase (EC 3.5.4.4), encoded by BZO99_RS02440. PMID 23974365, 29147021, 29020004.
- H2O-H2O + ITP → H+ + IDP + Phosphate in the cytosol. Nucleoside-triphosphatase (ITP) (EC 3.6.1.5), encoded by BZO99_RS10440. PMID 29147021, 29020004.
- CTP + H2O-H2O → CDP + H+ + Phosphate in the cytosol. Nucleoside-triphosphatase (CTP) (EC 3.6.1.5, 3.6.1.15), encoded by BZO99_RS10440. PMID 29147021, 29020004.
- ATP + CDP ⇌ ADP + CTP in the cytosol. Nucleoside-diphosphate kinase (ATP:CDP) (EC 2.7.4.6), encoded by BZO99_RS08300 or BZO99_RS06915. PMID 23974365, 29020004.
- CTP + Reduced-thioredoxin → DCTP + H2O-H2O + Oxidized-thioredoxin in the cytosol. Ribonucleoside triphosphate reductase CTP (EC 1.17.4.2), encoded by BZO99_RS02520 or BZO99_RS02525. PMID 23974365, 32194617, 29147021, 25527553, 30625152.
- ATP + DCDP ⇌ ADP + DCTP in the cytosol. Nucleoside-diphosphate kinase (ATP:dCDP) (EC 2.7.4.6), encoded by BZO99_RS06915. PMID 29020004.
- H+ + Nicotinamide-adenine-dinucleotide-phosphate-reduced + Oxidized-thioredoxin → Nicotinamide-adenine-dinucleotide-phosphate + Reduced-thioredoxin in the cytosol. Thioredoxin reductase (NADPH) (EC 1.6.4.5, 1.8.1.9), encoded by (BZO99_RS00045 and BZO99_RS01925) or BZO99_RS01940. PMID 23974365, 32194617, 26970054, 29147021, 25527553, 30625152.
- ADP + Reduced-thioredoxin → DADP + H2O-H2O + Oxidized-thioredoxin in the cytosol. Ribonucleoside-diphosphate reductase (ADP) (EC 1.17.4.1), encoded by BZO99_RS00225 and BZO99_RS00220 and BZO99_RS00230. PMID 23974365, 32194617, 29147021, 25527553, 30625152.
- GDP + Reduced-thioredoxin → DGDP + H2O-H2O + Oxidized-thioredoxin in the cytosol. Ribonucleoside-diphosphate reductase (GDP) (EC 1.17.4.1), encoded by BZO99_RS00225 and BZO99_RS00220 and BZO99_RS00230. PMID 23974365, 32194617, 29147021, 25527553, 30625152.
- ATP + DGDP ⇌ ADP + DGTP in the cytosol. Nucleoside-diphosphate kinase (ATP:dGDP) (EC 2.7.4.6), encoded by BZO99_RS06915. PMID 29020004.
- CDP + Reduced-thioredoxin → DCDP + H2O-H2O + Oxidized-thioredoxin in the cytosol. Ribonucleoside-diphosphate reductase (CDP) (EC 1.17.4.1), encoded by BZO99_RS00225 and BZO99_RS00220 and BZO99_RS00230. PMID 23974365, 32194617, 29147021, 25527553, 30625152.
- Reduced-thioredoxin + UDP → DUDP + H2O-H2O + Oxidized-thioredoxin in the cytosol. Ribonucleoside-diphosphate reductase (UDP) (EC 1.17.4.1), encoded by BZO99_RS00225 and BZO99_RS00220 and BZO99_RS00230. PMID 23974365, 32194617, 29147021, 25527553, 30625152.
- ATP + Reduced-thioredoxin → DATP + H2O-H2O + Oxidized-thioredoxin in the cytosol. Ribonucleoside triphosphate reductase ATP (EC 1.17.4.2), encoded by BZO99_RS02520 or BZO99_RS02525. PMID 23974365, 32194617, 29147021, 25527553, 30625152.
- GTP + Reduced-thioredoxin → DGTP + H2O-H2O + Oxidized-thioredoxin in the cytosol. Ribonucleoside triphosphate reductase GTP (EC 1.17.4.2), encoded by BZO99_RS02520 or BZO99_RS02525. PMID 23974365, 32194617, 29147021, 25527553, 30625152.
- ATP + DTDP ⇌ ADP + DTTP in the cytosol. Nucleoside-diphosphate kinase (ATP:dTDP) (EC 2.7.4.6), encoded by BZO99_RS06915. PMID 29020004.

Subsystem: Nucleotide Metabolism: Nucleotide Salvage Pathway